Model_yeast7 (Doeme/ISB18): Reactions with no subsystem (part 4 of 22)
Organism: Saccharomyces cerevisiae S288C
3334 reactions and 910 genes.

478. L-allo-threonine dehydrogenase (r_0676)
   L-allothreonine [cytoplasm] + NADP(+) [cytoplasm] <=> H+ [cytoplasm] + L-2-amino-3-oxobutanoate [cytoplasm] + NADPH [cytoplasm]
   Genes: ORA1 [YMR226C]

479. aldehyde dehydrogenase (tryptophol, NAD) (r_0186)
   H+ [cytoplasm] + indol-3-ylacetaldehyde [cytoplasm] + NADH [cytoplasm] => NAD [cytoplasm] + tryptophol [cytoplasm]
   Genes: ADH1 [YOL086C] or ADH5 [YBR145W] or SFA1 [YDL168W]

480. aldehyde dehydrogenase (3-aminopropanal, NAD) (r_0172)
   3-aminopropanal [cytoplasm] + H2O [cytoplasm] + NAD [cytoplasm] => beta-alanine [cytoplasm] + 2 H+ [cytoplasm] + NADH [cytoplasm]
   Genes: ALD3 [YMR169C] or ALD2 [YMR170C]

481. allantoinase, reaction (r_0190)
   allantoin [cytoplasm] + H2O [cytoplasm] <=> allantoate [cytoplasm] + H+ [cytoplasm]
   Genes: DAL1 [YIR027C]

482. allantoate amidinohydrolase (r_0189)
   allantoate [cytoplasm] + H2O [cytoplasm] <=> urea [cytoplasm] + ureidoglycolic acid [cytoplasm]
   Genes: DAL2 [YIR029W]

483. urea carboxylase (r_1075)
   ATP [cytoplasm] + bicarbonate [cytoplasm] + urea [cytoplasm] => ADP [cytoplasm] + H+ [cytoplasm] + phosphate [cytoplasm] + urea-1-carboxylic acid [cytoplasm]
   Genes: DUR12 [YBR208C]

484. allophanate hydrolase (r_0191)
   3 H+ [cytoplasm] + H2O [cytoplasm] + urea-1-carboxylic acid [cytoplasm] => 2 ammonium [cytoplasm] + 2 carbon dioxide [cytoplasm]
   Genes: DUR12 [YBR208C]

485. ammonia transport (r_1115)
   ammonium [extracellular] <=> ammonium [cytoplasm]
   Genes: MEP3 [YPR138C] or MEP2 [YNL142W] or MEP1 [YGR121C] or ATO3 [YDR384C]

486. NH3 transport (r_1965)
   ammonium [cytoplasm] <=> ammonium [mitochondrion]

487. Ap4A hydrolase (r_0204)
   H2O [cytoplasm] + P(1),P(4)-bis(5'-adenosyl) tetraphosphate [cytoplasm] <=> 2 ADP [cytoplasm] + 2 H+ [cytoplasm]
   Genes: HNT2 [YDR305C]

488. arabinose reductase (r_0205)
   H+ [cytoplasm] + L-arabinose [cytoplasm] + NADPH [cytoplasm] => L-arabinitol [cytoplasm] + NADP(+) [cytoplasm]
   Genes: GRE3 [YHR104W]

489. L-arabinitol transport (r_1876)
   L-arabinitol [extracellular] <=> L-arabinitol [cytoplasm]

490. L-serine dehydrogenase (r_0690)
   L-serine [cytoplasm] + NADP(+) [cytoplasm] => H+ [cytoplasm] + L-alpha-formylglycine [cytoplasm] + NADPH [cytoplasm]
   Genes: ORA1 [YMR226C]

491. aspartate-semialdehyde dehydrogenase (r_0219)
   4-phospho-L-aspartate [cytoplasm] + H+ [cytoplasm] + NADPH [cytoplasm] => L-aspartate 4-semialdehyde [cytoplasm] + NADP(+) [cytoplasm] + phosphate [cytoplasm]
   Genes: HOM2 [YDR158W]

492. homoserine dehydrogenase (NADP) (r_0547)
   H+ [cytoplasm] + L-aspartate 4-semialdehyde [cytoplasm] + NADPH [cytoplasm] => L-homoserine [cytoplasm] + NADP(+) [cytoplasm]
   Genes: HOM6 [YJR139C]

493. homoserine kinase (r_0548)
   ATP [cytoplasm] + L-homoserine [cytoplasm] => ADP [cytoplasm] + H+ [cytoplasm] + O-phospho-L-homoserine [cytoplasm]
   Genes: THR1 [YHR025W]

494. ATP adenylyltransferase (r_0222)
   ADP [cytoplasm] + ATP [cytoplasm] + H+ [cytoplasm] => P(1),P(4)-bis(5'-adenosyl) tetraphosphate [cytoplasm] + phosphate [cytoplasm]
   Genes: APA2 [YDR530C]

495. 5'-methylthioadenosine phosphorylase (r_0075)
   5'-S-methyl-5'-thioadenosine [cytoplasm] + phosphate [cytoplasm] => adenine [cytoplasm] + S-methyl-5-thio-alpha-D-ribose 1-phosphate [cytoplasm]
   Genes: MEU1 [YLR017W]

496. purine-nucleoside phosphorylase (adenosine) (r_0944)
   adenosine [cytoplasm] + phosphate [cytoplasm] <=> adenine [cytoplasm] + alpha-D-ribose 1-phosphate [cytoplasm]
   Genes: PNP1 [YLR209C]

497. phosphopentomutase (r_0907)
   alpha-D-ribose 1-phosphate [cytoplasm] <=> ribose-5-phosphate [cytoplasm]
   Genes: PGM2 [YMR105C] or PGM1 [YKL127W]

498. phosphoribosylpyrophosphate synthetase (r_0916)
   ATP [cytoplasm] + ribose-5-phosphate [cytoplasm] => AMP [cytoplasm] + H+ [cytoplasm] + PRPP [cytoplasm]
   Genes: (PRS3 [YHL011C] and PRS1 [YKL181W]) or (PRS5 [YOL061W] and PRS4 [YBL068W]) or (PRS5 [YOL061W] and PRS2 [YER099C])

499. ATP adenylyltransferase (r_0223)
   ADP [cytoplasm] + GTP [cytoplasm] + H+ [cytoplasm] => P1-(5'-adenosyl),P4-(5'-guanosyl) tetraphosphate [cytoplasm] + phosphate [cytoplasm]
   Genes: APA1 [YCL050C]

500. diphosphoinositol-1,3,4,6-tetrakisphosphate synthase (r_0358)
   ATP [cytoplasm] + 5 H+ [cytoplasm] + myo-inositol 1,3,4,5,6-pentakisphosphate [cytoplasm] + 2 phosphate [cytoplasm] => 5,6-bis(diphospho)-1D-myo-inositol tetrakisphosphate [cytoplasm] + ADP [cytoplasm] + 2 H2O [cytoplasm]
   Genes: KCS1 [YDR017C]

501. formate-tetrahydrofolate ligase (r_0446)
   ATP [cytoplasm] + formate [cytoplasm] + THF [cytoplasm] <=> 10-formyl-THF [cytoplasm] + ADP [cytoplasm] + phosphate [cytoplasm]
   Genes: ADE3 [YGR204W]

502. glycinamide ribotide transformylase (r_0499)
   10-formyl-THF [cytoplasm] + 5-phospho-ribosyl-glycineamide [cytoplasm] => 5'-phosphoribosyl-N-formylglycineamide [cytoplasm] + H+ [cytoplasm] + THF [cytoplasm]
   Genes: ADE8 [YDR408C]

503. 5'-phosphoribosylformyl glycinamidine synthetase (r_0079)
   5'-phosphoribosyl-N-formylglycineamide [cytoplasm] + ATP [cytoplasm] + H2O [cytoplasm] + L-glutamine [cytoplasm] => 5'-phosphoribosyl-N-formylglycineamidine [cytoplasm] + ADP [cytoplasm] + H+ [cytoplasm] + L-glutamate [cytoplasm] + phosphate [cytoplasm]
   Genes: ADE6 [YGR061C]

504. phopshoribosylaminoimidazole synthetase (r_0855)
   5'-phosphoribosyl-N-formylglycineamidine [cytoplasm] + ATP [cytoplasm] => 5'-phosphoribosyl-5-aminoimidazole [cytoplasm] + ADP [cytoplasm] + 2 H+ [cytoplasm] + phosphate [cytoplasm]
   Genes: ADE57 [YGL234W]

505. 4-amino-5-hydroxymethyl-2-methylpyrimidine synthetase (r_1603)
   5'-phosphoribosyl-5-aminoimidazole [cytoplasm] + 2 H+ [cytoplasm] => 4-amino-5-hydroxymethyl-2-methylpyrimidine [cytoplasm] + glycolaldehyde [cytoplasm] + phosphate [cytoplasm]

506. hydroxymethylpyrimidine kinase (ATP) (r_0561)
   4-amino-5-hydroxymethyl-2-methylpyrimidine [cytoplasm] + ATP [cytoplasm] => 4-amino-2-methyl-5-phosphomethylpyrimidine [cytoplasm] + ADP [cytoplasm] + H+ [cytoplasm]
   Genes: THI21 [YPL258C] or THI22 [YPR121W] or THI20 [YOL055C]

507. phosphomethylpyrimidine kinase (r_0903)
   4-amino-2-methyl-5-phosphomethylpyrimidine [cytoplasm] + ATP [cytoplasm] => 4-amino-2-methyl-5-diphosphomethylpyrimidine [cytoplasm] + ADP [cytoplasm]
   Genes: THI21 [YPL258C] or THI22 [YPR121W] or THI20 [YOL055C]

508. thiamine-phosphate diphosphorylase (r_1036)
   4-amino-2-methyl-5-diphosphomethylpyrimidine [cytoplasm] + 4-methyl-5-(2-phosphonooxyethyl)thiazole [cytoplasm] + H+ [cytoplasm] => diphosphate [cytoplasm] + TMP [cytoplasm]
   Genes: THI6 [YPL214C]

509. pyrophosphate transport (r_2032)
   diphosphate [cytoplasm] <=> diphosphate [mitochondrion]

510. thiamin phosphatase (r_2064)
   H2O [cytoplasm] + TMP [cytoplasm] => phosphate [cytoplasm] + thiamine [cytoplasm]

511. glyceraldehyde-3-phosphate dehydrogenase (r_0486)
   glyceraldehyde 3-phosphate [cytoplasm] + NAD [cytoplasm] + phosphate [cytoplasm] <=> 1,3-bisphospho-D-glycerate [cytoplasm] + H+ [cytoplasm] + NADH [cytoplasm]
   Genes: TDH2 [YJR009C] or TDH1 [YJL052W] or TDH3 [YGR192C]

512. diphosphoglyceromutase (r_0356)
   1,3-bisphospho-D-glycerate [cytoplasm] <=> 2,3-bisphospho-D-glyceric acid [cytoplasm] + H+ [cytoplasm]
   Genes: GPM1 [YKL152C]

513. ATP adenylyltransferase (r_0224)
   GDP [cytoplasm] + GTP [cytoplasm] + H+ [cytoplasm] => P(1),P(4)-bis(5'-guanosyl) tetraphosphate [cytoplasm] + phosphate [cytoplasm]
   Genes: APA1 [YCL050C]

514. glycogen phosphorylase (r_0511)
   glycogen [cytoplasm] + phosphate [cytoplasm] => D-glucose 1-phosphate [cytoplasm]
   Genes: GPH1 [YPR160W]

515. phosphoglucomutase (r_0888)
   D-glucose 6-phosphate [cytoplasm] <=> D-glucose 1-phosphate [cytoplasm]
   Genes: PRM15 [YMR278W] or PGM2 [YMR105C] or PGM1 [YKL127W]

516. UDPglucose--hexose-1-phosphate uridylyltransferase (r_1071)
   alpha-D-galactose 1-phosphate [cytoplasm] + UDP-D-glucose [cytoplasm] <=> D-glucose 1-phosphate [cytoplasm] + UDP-D-galactose [cytoplasm]
   Genes: GAL7 [YBR018C]

517. UDPglucose 4-epimerase (r_1070)
   UDP-D-glucose [cytoplasm] <=> UDP-D-galactose [cytoplasm]
   Genes: GAL10 [YBR019C]

518. UDPgalactose transport (r_1271)
   UDP-D-galactose [cytoplasm] => UDP-D-galactose [Golgi]
   Genes: HUT1 [YPL244C]

519. purine-nucleoside phosphorylase (r_0943)
   nicotinamide ribose [cytoplasm] + phosphate [cytoplasm] => alpha-D-ribose 1-phosphate [cytoplasm] + H+ [cytoplasm] + nicotinamide [cytoplasm]
   Genes: URH1 [YDR400W] and PNP1 [YLR209C] and MEU1 [YLR017W]

520. purine-nucleoside phosphorylase (Guanosine) (r_0949)
   guanosine [cytoplasm] + phosphate [cytoplasm] <=> alpha-D-ribose 1-phosphate [cytoplasm] + guanine [cytoplasm]
   Genes: PNP1 [YLR209C]

521. purine-nucleoside phosphorylase (inosine) (r_0951)
   inosine [cytoplasm] + phosphate [cytoplasm] <=> alpha-D-ribose 1-phosphate [cytoplasm] + hypoxanthine [cytoplasm]
   Genes: PNP1 [YLR209C]

522. pyrimidine-nucleoside phosphorylase (uracil) (r_2031)
   phosphate [cytoplasm] + uridine [cytoplasm] <=> alpha-D-ribose 1-phosphate [cytoplasm] + uracil [cytoplasm]

523. uracil phosphoribosyltransferase (r_1074)
   PRPP [cytoplasm] + uracil [cytoplasm] => diphosphate [cytoplasm] + UMP [cytoplasm]
   Genes: FUR1 [YHR128W]

524. 5'-nucleotidase (UMP) (r_0078)
   H2O [cytoplasm] + UMP [cytoplasm] => phosphate [cytoplasm] + uridine [cytoplasm]
   Genes: SDT1 [YGL224C]

525. tetrahydrofolate:L-glutamate gamma-ligase (ADP-forming) (r_1031)
   ATP [cytoplasm] + L-glutamate [cytoplasm] + THF [cytoplasm] <=> 5,6,7,8-tetrahydrofolyl-L-glutamic acid [cytoplasm] + ADP [cytoplasm] + H+ [cytoplasm] + phosphate [cytoplasm]
   Genes: MET7 [YOR241W] or RMA1 [YKL132C]

526. C-14 sterol reductase (r_0231)
   4,4-dimethyl-5alpha-cholesta-8,14,24-trien-3beta-ol [cytoplasm] + H+ [cytoplasm] + NADPH [cytoplasm] => 14-demethyllanosterol [cytoplasm] + NADP(+) [cytoplasm]
   Genes: ERG24 [YNL280C]

527. C-4 sterol methyl oxidase (4,4-dimethylzymosterol) (r_0241)
   14-demethyllanosterol [cytoplasm] + 3 H+ [cytoplasm] + 3 NADPH [cytoplasm] + 3 oxygen [cytoplasm] => 4beta-methylzymosterol-4alpha-carboxylic acid [cytoplasm] + 4 H2O [cytoplasm] + 3 NADP(+) [cytoplasm]
   Genes: ERG25 [YGR060W]

528. C-3 sterol dehydrogenase (4-methylzymosterol) (r_0235)
   4beta-methylzymosterol-4alpha-carboxylic acid [cytoplasm] + NAD [cytoplasm] => 3-dehydro-4-methylzymosterol [cytoplasm] + carbon dioxide [cytoplasm] + H+ [cytoplasm] + NADH [cytoplasm]
   Genes: ERG26 [YGL001C]

529. C-3 sterol keto reductase (4-methylzymosterol) (r_0236)
   3-dehydro-4-methylzymosterol [cytoplasm] + H+ [cytoplasm] + NADPH [cytoplasm] => 4alpha-methylzymosterol [cytoplasm] + NADP(+) [cytoplasm]
   Genes: ERG27 [YLR100W]

530. C-4 methyl sterol oxidase (r_0238)
   4alpha-methylzymosterol [cytoplasm] + H+ [cytoplasm] + NADPH [cytoplasm] + oxygen [cytoplasm] => H2O [cytoplasm] + NADP(+) [cytoplasm] + zymosterol intermediate 1a [cytoplasm]
   Genes: ERG25 [YGR060W]

531. methylenetetrahydrofolate dehydrogenase (NADP) (r_0732)
   5,10-methylenetetrahydrofolate [cytoplasm] + NADP(+) [cytoplasm] <=> 5,10-methenyl-THF [cytoplasm] + NADPH [cytoplasm]
   Genes: ADE3 [YGR204W]

532. methenyltetrahydrofolate cyclohydrolase (r_0725)
   5,10-methenyl-THF [cytoplasm] + H2O [cytoplasm] <=> 10-formyl-THF [cytoplasm] + H+ [cytoplasm]
   Genes: ADE3 [YGR204W]

533. L-tyrosine N-formyltransferase (r_0695)
   10-formyl-THF [cytoplasm] + L-tyrosine [cytoplasm] => H+ [cytoplasm] + N-formyl-L-tyrosine [cytoplasm] + THF [cytoplasm]
   Genes: DIT1 [YDR403W]

534. C-22 sterol desaturase (NADP) (r_0233)
   ergosta-5,7,24(28)-trien-3beta-ol [cytoplasm] + H+ [cytoplasm] + NADPH [cytoplasm] + oxygen [cytoplasm] => ergosta-5,7,22,24(28)-tetraen-3beta-ol [cytoplasm] + 2 H2O [cytoplasm] + NADP(+) [cytoplasm]
   Genes: ERG5 [YMR015C]

535. ergosta-5,6,22,24,(28)-tetraen-3beta-ol transport (r_1754)
   ergosta-5,7,22,24(28)-tetraen-3beta-ol [cytoplasm] <=> ergosta-5,7,22,24(28)-tetraen-3beta-ol [endoplasmic reticulum]

536. C-s24 sterol reductase (r_0244)
   ergosta-5,7,22,24(28)-tetraen-3beta-ol [endoplasmic reticulum] + H+ [endoplasmic reticulum] + NADPH [endoplasmic reticulum] => ergosterol [endoplasmic reticulum] + NADP(+) [endoplasmic reticulum]
   Genes: ERG4 [YGL012W]

537. ergosterol transport (r_1758)
   ergosterol [endoplasmic reticulum] <=> ergosterol [cytoplasm]

538. UDP-glucose:ergosterol glucosyltransferase (r_1068)
   ergosterol [cytoplasm] + UDP-D-glucose [cytoplasm] => ergosterol 3-beta-D-glucoside [cytoplasm] + H+ [cytoplasm] + UDP [cytoplasm]
   Genes: ATG26 [YLR189C]

539. C-3 sterol keto reductase (zymosterol) (r_0237)
   H+ [cytoplasm] + NADPH [cytoplasm] + zymosterol intermediate 2 [cytoplasm] => NADP(+) [cytoplasm] + zymosterol [cytoplasm]
   Genes: ERG27 [YLR100W]

540. prephenate dehydrogenase (NADP) (r_0939)
   NADP(+) [cytoplasm] + prephenate [cytoplasm] => 3-(4-hydroxyphenyl)pyruvate [cytoplasm] + carbon dioxide [cytoplasm] + NADPH [cytoplasm]
   Genes: TYR1 [YBR166C]

541. tyrosine transaminase (r_1063)
   3-(4-hydroxyphenyl)pyruvate [cytoplasm] + L-glutamate [cytoplasm] <=> 2-oxoglutarate [cytoplasm] + L-tyrosine [cytoplasm]
   Genes: ARO8 [YGL202W]

542. glutamate synthase (NADH2) (r_0472)
   2-oxoglutarate [cytoplasm] + H+ [cytoplasm] + L-glutamine [cytoplasm] + NADH [cytoplasm] => 2 L-glutamate [cytoplasm] + NAD [cytoplasm]
   Genes: GLT1 [YDL171C]

543. glutamate 5-kinase (r_0468)
   ATP [cytoplasm] + L-glutamate [cytoplasm] => ADP [cytoplasm] + L-gamma-glutamyl phosphate [cytoplasm]
   Genes: PRO1 [YDR300C]

544. glutamate-5-semialdehyde dehydrogenase (r_0473)
   H+ [cytoplasm] + L-gamma-glutamyl phosphate [cytoplasm] + NADPH [cytoplasm] => L-glutamic 5-semialdehyde [cytoplasm] + NADP(+) [cytoplasm] + phosphate [cytoplasm]
   Genes: PRO2 [YOR323C]

545. L-glutamate 5-semialdehyde dehydratase (r_1887)
   L-glutamic 5-semialdehyde [cytoplasm] <=> 1-pyrroline-5-carboxylate [cytoplasm] + H+ [cytoplasm] + H2O [cytoplasm]

546. pyrroline-5-carboxylate reductase (r_0957)
   1-pyrroline-5-carboxylate [cytoplasm] + 2 H+ [cytoplasm] + NADPH [cytoplasm] => L-proline [cytoplasm] + NADP(+) [cytoplasm]
   Genes: PRO3 [YER023W]

547. prolyl-tRNA synthetase (r_0941)
   ATP [cytoplasm] + L-proline [cytoplasm] + tRNA(Pro), cytoplasmic [cytoplasm] => AMP [cytoplasm] + diphosphate [cytoplasm] + H+ [cytoplasm] + Pro-tRNA(Pro) [cytoplasm]
   Genes: YHR020W

548. C-4 methyl sterol oxidase (r_0239)
   H+ [cytoplasm] + NADPH [cytoplasm] + oxygen [cytoplasm] + zymosterol intermediate 1a [cytoplasm] => 2 H2O [cytoplasm] + NADP(+) [cytoplasm] + zymosterol intermediate 1b [cytoplasm]
   Genes: ERG25 [YGR060W]

549. succinate-semialdehyde dehydrogenase (NADP) (r_1023)
   H2O [cytoplasm] + NADP(+) [cytoplasm] + succinic semialdehyde [cytoplasm] => 2 H+ [cytoplasm] + NADPH [cytoplasm] + succinate [cytoplasm]
   Genes: UGA2 [YBR006W]

550. C-4 methyl sterol oxidase (r_0240)
   H+ [cytoplasm] + NADPH [cytoplasm] + oxygen [cytoplasm] + zymosterol intermediate 1b [cytoplasm] => H2O [cytoplasm] + NADP(+) [cytoplasm] + zymosterol intermediate 1c [cytoplasm]
   Genes: ERG25 [YGR060W]

551. NADP(+) transport, cytoplasm-lipid particle (r_3584)
   NADP(+) [cytoplasm] <=> NADP(+) [lipid particle]

552. C-5 sterol desaturase (r_0242)
   episterol [cytoplasm] + H+ [cytoplasm] + NADPH [cytoplasm] + oxygen [cytoplasm] => ergosta-5,7,24(28)-trien-3beta-ol [cytoplasm] + 2 H2O [cytoplasm] + NADP(+) [cytoplasm]
   Genes: ERG3 [YLR056W]

553. coproporphyrinogen oxidase (O2 required) (r_0304)
   coproporphyrinogen III [cytoplasm] + 2 H+ [cytoplasm] + oxygen [cytoplasm] => 2 carbon dioxide [cytoplasm] + 2 H2O [cytoplasm] + protoporphyrinogen [cytoplasm]
   Genes: HEM13 [YDR044W]

554. protoporphyrinogen IX transport (r_2022)
   protoporphyrinogen [cytoplasm] <=> protoporphyrinogen [mitochondrion]

555. protoporphyrinogen oxidase (r_0942)
   3 oxygen [mitochondrion] + 2 protoporphyrinogen [mitochondrion] => 6 H2O [mitochondrion] + 2 protoporphyrin [mitochondrion]
   Genes: HEM14 [YER014W]

556. ferrochelatase (r_0436)
   iron [mitochondrion] + protoporphyrin [mitochondrion] => ferroheme b [mitochondrion] + 2 H+ [mitochondrion]
   Genes: HEM15 [YOR176W]

557. Heme O synthase (r_0531)
   farnesyl diphosphate [mitochondrion] + ferroheme b [mitochondrion] + H2O [mitochondrion] => diphosphate [mitochondrion] + heme o [mitochondrion]
   Genes: COX10 [YPL172C]

558. Heme O monooxygenase (r_0530)
   heme o [mitochondrion] + NADH [mitochondrion] + oxygen [mitochondrion] => H2O [mitochondrion] + heme a [mitochondrion] + NAD [mitochondrion]
   Genes: YAH1 [YPL252C] and ARH1 [YDR376W] and COX15 [YER141W]

559. L-1-pyrroline-3-hydroxy-5-carboxylate dehydrogenase (r_0672)
   1-pyrroline-3-hydroxy-5-carboxylic acid [mitochondrion] + 2 H2O [mitochondrion] + NAD [mitochondrion] <=> erythro-4-hydroxy-L-glutamic acid [mitochondrion] + H+ [mitochondrion] + NADH [mitochondrion]
   Genes: PUT2 [YHR037W]

560. L-4-hydroxyglutamate semialdehyde dehydrogenase (r_0673)
   H2O [mitochondrion] + L-4-hydroxyglutamic semialdehyde [mitochondrion] + NAD [mitochondrion] <=> erythro-4-hydroxy-L-glutamic acid [mitochondrion] + 2 H+ [mitochondrion] + NADH [mitochondrion]
   Genes: PUT2 [YHR037W]

561. L-erythro-4-hydroxyglutamate transport (r_1884)
   erythro-4-hydroxy-L-glutamic acid [cytoplasm] <=> erythro-4-hydroxy-L-glutamic acid [mitochondrion]

562. ferrocytochrome-c:oxygen oxidoreductase (r_0439)
   2 ferricytochrome c [mitochondrion] + 1.5 H+ [mitochondrion] + ubiquinol-6 [mitochondrion] => 2 ferrocytochrome c [mitochondrion] + 1.5 H+ [cytoplasm] + ubiquinone-6 [mitochondrion]
   Genes: (QCR8 [YJL166W] and QCR10 [YHR001W-A] and RIP1 [YEL024W] and QCR7 [YDR529C] and QCR9 [YGR183C] and QCR2 [YPR191W] and CYT1 [YOR065W] and COR1 [YBL045C] and QCR6 [YFR033C] and CYC1 [YJR048W] and COB [Q0105]) or (QCR8 [YJL166W] and CYC7 [YEL039C] and QCR10 [YHR001W-A] and RIP1 [YEL024W] and QCR7 [YDR529C] and QCR9 [YGR183C] and QCR2 [YPR191W] and CYT1 [YOR065W] and COR1 [YBL045C] and QCR6 [YFR033C] and COB [Q0105])

563. cytochrome P450 lanosterol 14-alpha-demethylase (NADP) (r_0317)
   2 H+ [cytoplasm] + lanosterol [cytoplasm] + 3 NADPH [cytoplasm] + 3 oxygen [cytoplasm] => 4,4-dimethyl-5alpha-cholesta-8,14,24-trien-3beta-ol [cytoplasm] + formate [cytoplasm] + 4 H2O [cytoplasm] + 3 NADP(+) [cytoplasm]
   Genes: NCP1 [YHR042W] and ERG11 [YHR007C]

564. S-formylglutathione hydralase (r_0987)
   H2O [cytoplasm] + S-formylglutathione [cytoplasm] <=> formate [cytoplasm] + glutathione [cytoplasm] + H+ [cytoplasm]
   Genes: YJL068C

565. formate transport (r_1795)
   formate [extracellular] <=> formate [cytoplasm]

566. g-glutamyltransferase (r_0457)
   glutathione [cytoplasm] + L-alanine [cytoplasm] => L-cysteinylglycine [cytoplasm] + L-gamma-glutamyl-L-alanine [cytoplasm]
   Genes: ECM38 [YLR299W]

567. lactoylglutathione lyase (r_0697)
   glutathione [cytoplasm] + methylglyoxal [cytoplasm] => (R)-S-lactoylglutathione [cytoplasm]
   Genes: GLO1 [YML004C]

568. hydroxyacylglutathione hydrolase (r_0553)
   (R)-S-lactoylglutathione [cytoplasm] + H2O [cytoplasm] => (R)-lactate [cytoplasm] + glutathione [cytoplasm] + H+ [cytoplasm]
   Genes: GLO2 [YDR272W]

569. D-lactate transport (r_1136)
   (R)-lactate [extracellular] + H+ [extracellular] <=> (R)-lactate [cytoplasm] + H+ [cytoplasm]
   Genes: JEN1 [YKL217W]

570. D-lactate transport (r_1137)
   (R)-lactate [cytoplasm] + H+ [cytoplasm] => (R)-lactate [mitochondrion] + H+ [mitochondrion]

571. glutathione oxidoreductase (r_0482)
   glutathione disulfide [mitochondrion] + H+ [mitochondrion] + NADPH [mitochondrion] => 2 glutathione [mitochondrion] + NADP(+) [mitochondrion]
   Genes: GRX5 [YPL059W] and GLR1 [YPL091W]

572. glutathione peroxidase, mitochondria (r_0484)
   2 glutathione [mitochondrion] + hydrogen peroxide [mitochondrion] <=> glutathione disulfide [mitochondrion] + 2 H2O [mitochondrion]
   Genes: GRX5 [YPL059W]

573. glycine-cleavage complex (lipoamide) (r_0504)
   H+ [mitochondrion] + L-glycine [mitochondrion] + lipoamide [mitochondrion] => carbon dioxide [mitochondrion] + S(8)-aminomethyldihydrolipoamide [mitochondrion]
   Genes: GCV2 [YMR189W] and LPD1 [YFL018C] and GCV1 [YDR019C] and GCV3 [YAL044C]

574. glycine-cleavage system (lipoamide) (r_0509)
   S(8)-aminomethyldihydrolipoamide [mitochondrion] + THF [mitochondrion] => 5,10-methylenetetrahydrofolate [mitochondrion] + ammonium [mitochondrion] + dihydrolipoamide [mitochondrion]
   Genes: GCV2 [YMR189W] and LPD1 [YFL018C] and GCV1 [YDR019C] and GCV3 [YAL044C]

575. glycine-cleavage complex (lipoylprotein) (r_0506)
   H+ [mitochondrion] + L-glycine [mitochondrion] + lipoylprotein [mitochondrion] => carbon dioxide [mitochondrion] + S(8)-aminomethyldihydrolipoylprotein [mitochondrion]
   Genes: GCV2 [YMR189W] and LPD1 [YFL018C] and GCV1 [YDR019C] and GCV3 [YAL044C]

576. glycine-cleavage complex (lipoylprotein) (r_0507)
   H+ [mitochondrion] + S(8)-aminomethyldihydrolipoylprotein [mitochondrion] + THF [mitochondrion] => 5,10-methylenetetrahydrofolate [mitochondrion] + ammonium [mitochondrion] + dihydrolipoylprotein [mitochondrion]
   Genes: GCV2 [YMR189W] and LPD1 [YFL018C] and GCV1 [YDR019C] and GCV3 [YAL044C]

577. NADH:ubiquinone oxidoreductase (r_0773)
   2.5 H+ [mitochondrion] + NADH [mitochondrion] + ubiquinone-6 [mitochondrion] => 1.5 H+ [cytoplasm] + NAD [mitochondrion] + ubiquinol-6 [mitochondrion]
   Genes: NDI1 [YML120C]

578. cytosine deaminase (r_0318)
   cytosine [cytoplasm] + H+ [cytoplasm] + H2O [cytoplasm] => ammonium [cytoplasm] + uracil [cytoplasm]
   Genes: FCY1 [YPR062W]

579. yUMP synthetase (r_1095)
   ribose-5-phosphate [cytoplasm] + uracil [cytoplasm] <=> H2O [cytoplasm] + pseudouridine 5'-phosphate [cytoplasm]
   Genes: PUS4 [YNL292W] or PUS1 [YPL212C] or PUS2 [YGL063W] or DEG1 [YFL001W]

580. dCTP deaminase (r_0327)
   dCTP [cytoplasm] + H+ [cytoplasm] + H2O [cytoplasm] => ammonium [cytoplasm] + dUTP [cytoplasm]
   Genes: DCD1 [YHR144C]

581. dUTP diphosphatase (r_0364)
   dUTP [cytoplasm] + H2O [cytoplasm] => diphosphate [cytoplasm] + dUMP [cytoplasm] + H+ [cytoplasm]
   Genes: DUT1 [YBR252W]

582. thymidylate synthase (r_1045)
   5,10-methylenetetrahydrofolate [cytoplasm] + dUMP [cytoplasm] => dihydrofolic acid [cytoplasm] + dTMP [cytoplasm]
   Genes: CDC21 [YOR074C]

583. dihydrofolate transport (r_1743)
   dihydrofolic acid [cytoplasm] <=> dihydrofolic acid [mitochondrion]

584. dTMP kinase (r_0363)
   ATP [cytoplasm] + dTMP [cytoplasm] => ADP [cytoplasm] + dTDP [cytoplasm]
   Genes: CDC8 [YJR057W]

585. nucleoside diphosphate kinase (r_0799)
   ATP [cytoplasm] + dTDP [cytoplasm] => ADP [cytoplasm] + dTTP [cytoplasm]
   Genes: YNK1 [YKL067W]

586. dTTP uniport (r_1750)
   dTTP [extracellular] <=> dTTP [cytoplasm]

587. 5'-nucleotidase (dTMP) (r_1617)
   dTMP [cytoplasm] + H2O [cytoplasm] => phosphate [cytoplasm] + thymidine [cytoplasm]

588. phosphate transport (r_1244)
   H+ [extracellular] + phosphate [extracellular] <=> H+ [cytoplasm] + phosphate [cytoplasm]
   Genes: PHO90 [YJL198W] or PHO89 [YBR296C] or PHO84 [YML123C] or PHO91 [YNR013C] or PHO87 [YCR037C]

589. deoxycytidine deaminase (r_0329)
   deoxycytidine [cytoplasm] + H+ [cytoplasm] + H2O [cytoplasm] => 2'-deoxyuridine [cytoplasm] + ammonium [cytoplasm]
   Genes: CDD1 [YLR245C]

590. deoxyuridine kinase (ATP:deoxyuridine) (r_1734)
   2'-deoxyuridine [cytoplasm] + ATP [cytoplasm] => ADP [cytoplasm] + dUMP [cytoplasm] + H+ [cytoplasm]

591. uridylate kinase (dUMP) (r_1079)
   ATP [cytoplasm] + dUMP [cytoplasm] => ADP [cytoplasm] + dUDP [cytoplasm]
   Genes: URA6 [YKL024C]

592. nucleoside diphosphate kinase (r_0803)
   ATP [cytoplasm] + dUDP [cytoplasm] <=> ADP [cytoplasm] + dUTP [cytoplasm]
   Genes: YNK1 [YKL067W]

593. dUDP diffusion (r_1751)
   dUDP [cytoplasm] <=> dUDP [nucleus]

594. 5'-nucleotidase (dUMP) (r_1618)
   dUMP [cytoplasm] + H2O [cytoplasm] => 2'-deoxyuridine [cytoplasm] + phosphate [cytoplasm]

595. phosphate transport (r_1245)
   H+ [cytoplasm] + phosphate [cytoplasm] => H+ [mitochondrion] + phosphate [mitochondrion]
   Genes: MIR1 [YJR077C] or PIC2 [YER053C]

596. NAPRtase (r_0775)
   H+ [mitochondrion] + nicotinate [mitochondrion] + PRPP [mitochondrion] => diphosphate [mitochondrion] + nicotinic acid D-ribonucleotide [mitochondrion]
   Genes: NPT1 [YOR209C]

597. nicotinate-nucleotide diphosphorylase (carboxylating) (r_0787)
   2 H+ [mitochondrion] + PRPP [mitochondrion] + quinolinate [mitochondrion] => carbon dioxide [mitochondrion] + diphosphate [mitochondrion] + nicotinic acid D-ribonucleotide [mitochondrion]
   Genes: BNA6 [YFR047C]

598. thioredoxin reductase (NADPH) (r_1039)
   H+ [mitochondrion] + NADPH [mitochondrion] + TRX1 disulphide [mitochondrion] => NADP(+) [mitochondrion] + TRX1 [mitochondrion]
   Genes: (GLR1 [YPL091W] and TRX3 [YCR083W]) or (TRR2 [YHR106W] and TRX3 [YCR083W])

599. hydrogen peroxide reductase (thioredoxin) (r_0551)
   hydrogen peroxide [mitochondrion] + TRX1 [mitochondrion] => 2 H2O [mitochondrion] + TRX1 disulphide [mitochondrion]
   Genes: PRX1 [YBL064C] and TRX3 [YCR083W]

600. ADP/ATP transporter (r_1110)
   ADP [cytoplasm] + ATP [mitochondrion] + H+ [cytoplasm] <=> ADP [mitochondrion] + ATP [cytoplasm] + H+ [mitochondrion]
   Genes: AAC1 [YMR056C] or AAC3 [YBR085W] or PET9 [YBL030C]

601. aspartate transport (r_1117)
   H+ [cytoplasm] + L-aspartate [cytoplasm] <=> H+ [mitochondrion] + L-aspartate [mitochondrion]
   Genes: AGC1 [YPR021C]

602. FMN adenylyltransferase (r_1790)
   ATP [mitochondrion] + FMN [mitochondrion] + H+ [mitochondrion] => diphosphate [mitochondrion] + FAD [mitochondrion]

603. fumarate reductase (r_0454)
   FADH2 [mitochondrion] + fumarate [mitochondrion] <=> FAD [mitochondrion] + succinate [mitochondrion]
   Genes: FRD1 [YEL047C]

604. proline oxidase (NAD) (r_0940)
   FAD [mitochondrion] + L-proline [mitochondrion] => 1-pyrroline-5-carboxylate [mitochondrion] + FADH2 [mitochondrion]
   Genes: PUT1 [YLR142W]

605. fadH2 transport (r_1151)
   FADH2 [mitochondrion] => FADH2 [cytoplasm]
   Genes: FLX1 [YIL134W]

606. soluble fumarate reductase (r_0455)
   FADH2 [cytoplasm] + fumarate [cytoplasm] <=> FAD [cytoplasm] + succinate [cytoplasm]
   Genes: FRD1 [YEL047C]

607. O-succinylhomoserine lyase (L-cysteine) (r_0815)
   L-cysteine [cytoplasm] + O-succinyl-L-homoserine [cytoplasm] <=> H+ [cytoplasm] + L-cystathionine [cytoplasm] + succinate [cytoplasm]
   Genes: CYS3 [YAL012W]

608. dihydroorotase (r_0349)
   (S)-dihydroorotate [cytoplasm] + H2O [cytoplasm] <=> H+ [cytoplasm] + N-carbamoyl-L-aspartate [cytoplasm]
   Genes: URA4 [YLR420W]

609. FMN reductase (r_0441)
   FMN [cytoplasm] + H+ [cytoplasm] + NADH [cytoplasm] => FMNH2 [cytoplasm] + NAD [cytoplasm]
   Genes: LOT6 [YLR011W]

610. aldehyde dehydrogenase (phenylacetaldehyde, NAD) (r_0185)
   H2O [cytoplasm] + NAD [cytoplasm] + phenylacetaldehyde [cytoplasm] => 2 H+ [cytoplasm] + NADH [cytoplasm] + phenylacetic acid [cytoplasm]
   Genes: ALD3 [YMR169C] or ALD2 [YMR170C]

611. FMN reductase (r_0442)
   FMN [cytoplasm] + H+ [cytoplasm] + NADPH [cytoplasm] => FMNH2 [cytoplasm] + NADP(+) [cytoplasm]
   Genes: LOT6 [YLR011W]

612. galactose-1-phosphate uridylyltransferase (r_0459)
   alpha-D-galactose 1-phosphate [cytoplasm] + H+ [cytoplasm] + UTP [cytoplasm] => diphosphate [cytoplasm] + UDP-D-galactose [cytoplasm]
   Genes: GAL7 [YBR018C]

613. glutamate decarboxylase (r_0469)
   H+ [cytoplasm] + L-glutamate [cytoplasm] => carbon dioxide [cytoplasm] + gamma-aminobutyrate [cytoplasm]
   Genes: GAD1 [YMR250W]

614. indole-3-glycerol-phosphate synthase (r_0566)
   1-(2-carboxyphenylamino)-1-deoxy-D-ribulose 5-phosphate [cytoplasm] + H+ [cytoplasm] => 1-C-(indol-3-yl)glycerol 3-phosphate [cytoplasm] + carbon dioxide [cytoplasm] + H2O [cytoplasm]
   Genes: TRP3 [YKL211C]

615. tryptophan synthase (indoleglycerol phosphate) (r_1055)
   1-C-(indol-3-yl)glycerol 3-phosphate [cytoplasm] + L-serine [cytoplasm] => glyceraldehyde 3-phosphate [cytoplasm] + H2O [cytoplasm] + L-tryptophan [cytoplasm]
   Genes: TRP5 [YGL026C]

616. transaldolase (r_1048)
   glyceraldehyde 3-phosphate [cytoplasm] + sedoheptulose 7-phosphate [cytoplasm] <=> D-erythrose 4-phosphate [cytoplasm] + D-fructose 6-phosphate [cytoplasm]
   Genes: TAL1 [YLR354C]

617. 3-deoxy-D-arabino-heptulosonate 7-phosphate synthetase (r_0042)
   D-erythrose 4-phosphate [cytoplasm] + H2O [cytoplasm] + phosphoenolpyruvate [cytoplasm] => 7-phospho-2-dehydro-3-deoxy-D-arabino-heptonic acid [cytoplasm] + phosphate [cytoplasm]
   Genes: ARO3 [YDR035W] or ARO4 [YBR249C]

618. 3-dehydroquinate synthase (r_0040)
   7-phospho-2-dehydro-3-deoxy-D-arabino-heptonic acid [cytoplasm] => 3-dehydroquinate [cytoplasm] + phosphate [cytoplasm]
   Genes: ARO1 [YDR127W]

619. 3-dehydroquinate dehydratase (r_0039)
   3-dehydroquinate [cytoplasm] => 3-dehydroshikimate [cytoplasm] + H2O [cytoplasm]
   Genes: ARO1 [YDR127W]

620. shikimate dehydrogenase (r_0996)
   3-dehydroshikimate [cytoplasm] + H+ [cytoplasm] + NADPH [cytoplasm] => NADP(+) [cytoplasm] + shikimate [cytoplasm]
   Genes: ARO1 [YDR127W]

621. shikimate kinase (r_0997)
   ATP [cytoplasm] + shikimate [cytoplasm] => 3-phosphoshikimic acid [cytoplasm] + ADP [cytoplasm] + H+ [cytoplasm]
   Genes: ARO1 [YDR127W]

622. 3-phosphoshikimate 1-carboxyvinyltransferase (r_0065)
   3-phosphoshikimic acid [cytoplasm] + phosphoenolpyruvate [cytoplasm] => 5-O-(1-carboxyvinyl)-3-phosphoshikimic acid [cytoplasm] + phosphate [cytoplasm]
   Genes: ARO1 [YDR127W]

623. chorismate synthase (r_0279)
   5-O-(1-carboxyvinyl)-3-phosphoshikimic acid [cytoplasm] => chorismate [cytoplasm] + phosphate [cytoplasm]
   Genes: ARO2 [YGL148W]

624. 4-amino-4-deoxychorismate synthase (r_0066)
   chorismate [cytoplasm] + L-glutamine [cytoplasm] => 4-amino-4-deoxychorismate [cytoplasm] + L-glutamate [cytoplasm]
   Genes: ABZ1 [YNR033W]

625. 4-aminobenzoate synthase (r_0067)
   4-amino-4-deoxychorismate [cytoplasm] => 4-aminobenzoate [cytoplasm] + H+ [cytoplasm] + pyruvate [cytoplasm]
   Genes: ABZ2 [YMR289W]

626. 4-aminobenzoate transport (r_1605)
   4-aminobenzoate [cytoplasm] <=> 4-aminobenzoate [extracellular]

627. 4-aminobenzoate transport (r_1606)
   4-aminobenzoate [cytoplasm] <=> 4-aminobenzoate [mitochondrion]

628. dihydropteroate synthase (r_0350)
   2-amino-6-(hydroxymethyl)-7,8-dihydropteridin-4-ol [mitochondrion] + 4-aminobenzoate [mitochondrion] => 7,8-dihydropteroate [mitochondrion] + H2O [mitochondrion]
   Genes: FOL1 [YNL256W]

629. dihydropteroate transport (r_1745)
   7,8-dihydropteroate [cytoplasm] <=> 7,8-dihydropteroate [mitochondrion]

630. dihydropteroate synthase (r_0351)
   (2-amino-4-hydroxy-7,8-dihydropteridin-6-yl)methyl trihydrogen diphosphate [mitochondrion] + 4-aminobenzoate [mitochondrion] => 7,8-dihydropteroate [mitochondrion] + diphosphate [mitochondrion]
   Genes: FOL1 [YNL256W]

631. indole-3-pyruvate decarboxylase (r_0567)
   H+ [cytoplasm] + indole-3-pyruvate [cytoplasm] => carbon dioxide [cytoplasm] + indol-3-ylacetaldehyde [cytoplasm]
   Genes: PDC5 [YLR134W] or PDC6 [YGR087C] or PDC1 [YLR044C]

632. indole-3-acetaldehyde transport (r_1844)
   indol-3-ylacetaldehyde [cytoplasm] <=> indol-3-ylacetaldehyde [mitochondrion]

633. indole-3-acetaldehyde transport (r_1845)
   indol-3-ylacetaldehyde [cytoplasm] <=> indol-3-ylacetaldehyde [extracellular]

634. kynurenine 3-monooxygenase (r_0671)
   H+ [cytoplasm] + L-kynurenine [cytoplasm] + NADPH [cytoplasm] + oxygen [cytoplasm] => 3-hydroxy-L-kynurenine [cytoplasm] + H2O [cytoplasm] + NADP(+) [cytoplasm]
   Genes: BNA4 [YBL098W]

635. 3-hydroxy-L-kynurenine hydrolase (r_0045)
   3-hydroxy-L-kynurenine [cytoplasm] + H2O [cytoplasm] => 3-hydroxyanthranilate [cytoplasm] + L-alanine [cytoplasm]
   Genes: BNA5 [YLR231C]

636. 3-hydroxyanthranilate 3,4-dioxygenase (r_0058)
   3-hydroxyanthranilate [cytoplasm] + oxygen [cytoplasm] => 2-amino-3-carboxymuconate-6-semialdehyde [cytoplasm] + H+ [cytoplasm]
   Genes: BNA1 [YJR025C]

637. spontaneous 2-amino-3-carboxymuconate-6-semialdehyde to quinolinate (r_2114)
   2-amino-3-carboxymuconate-6-semialdehyde [cytoplasm] => H2O [cytoplasm] + quinolinate [cytoplasm]

638. nicotinate-nucleotide diphosphorylase (carboxylating) (r_0786)
   2 H+ [cytoplasm] + PRPP [cytoplasm] + quinolinate [cytoplasm] => carbon dioxide [cytoplasm] + diphosphate [cytoplasm] + nicotinic acid D-ribonucleotide [cytoplasm]
   Genes: BNA6 [YFR047C]

639. nicotinate-nucleotide adenylyltransferase (r_0785)
   ATP [cytoplasm] + H+ [cytoplasm] + nicotinic acid D-ribonucleotide [cytoplasm] => deamido-NAD(+) [cytoplasm] + diphosphate [cytoplasm]
   Genes: NMA2 [YGR010W] or NMA1 [YLR328W]

640. NAD synthase (r_0768)
   ATP [cytoplasm] + deamido-NAD(+) [cytoplasm] + H2O [cytoplasm] + L-glutamine [cytoplasm] => AMP [cytoplasm] + diphosphate [cytoplasm] + H+ [cytoplasm] + L-glutamate [cytoplasm] + NAD [cytoplasm]
   Genes: QNS1 [YHR074W]

641. L-aminoadipate-semialdehyde dehydrogenase (NADPH) (r_0678)
   H+ [cytoplasm] + L-2-aminoadipate [cytoplasm] + NADPH [cytoplasm] => H2O [cytoplasm] + L-allysine [cytoplasm] + NADP(+) [cytoplasm]
   Genes: LYS2 [YBR115C] and LYS5 [YGL154C]

642. saccharopine dehydrogenase (NADP, L-glutamate forming) (r_0989)
   H+ [cytoplasm] + L-allysine [cytoplasm] + L-glutamate [cytoplasm] + NADPH [cytoplasm] => H2O [cytoplasm] + L-saccharopine [cytoplasm] + NADP(+) [cytoplasm]
   Genes: LYS9 [YNR050C]

643. saccharopine dehydrogenase (NAD, L-lysine forming) (r_0988)
   H2O [cytoplasm] + L-saccharopine [cytoplasm] + NAD [cytoplasm] => 2-oxoglutarate [cytoplasm] + H+ [cytoplasm] + L-lysine [cytoplasm] + NADH [cytoplasm]
   Genes: LYS1 [YIR034C]

644. isoleucine transaminase (r_0663)
   2-oxoglutarate [cytoplasm] + L-isoleucine [cytoplasm] <=> (S)-3-methyl-2-oxopentanoate [cytoplasm] + L-glutamate [cytoplasm]
   Genes: BAT2 [YJR148W]

645. 3-methyl-oxopentanoate trasport (r_1597)
   (S)-3-methyl-2-oxopentanoate [extracellular] <=> (S)-3-methyl-2-oxopentanoate [cytoplasm]

646. glutamyl-tRNA synthetase (r_0479)
   ATP [cytoplasm] + L-glutamate [cytoplasm] + tRNA(Glu), cytoplasmic [cytoplasm] => AMP [cytoplasm] + diphosphate [cytoplasm] + Glu-tRNA(Glu) [cytoplasm]
   Genes: GUS1 [YGL245W]

647. yeast 6 biomass pseudoreaction (r_2133)
   1.1348 (1->3)-beta-D-glucan [cytoplasm] + 1.1348 (1->6)-beta-D-glucan [cell envelope] + 0.4588 Ala-tRNA(Ala) [cytoplasm] + 0.046 AMP [cytoplasm] + 0.1607 Arg-tRNA(Arg) [cytoplasm] + 0.1017 Asn-tRNA(Asn) [cytoplasm] + 0.2975 Asp-tRNA(Asp) [cytoplasm] + 59.276 ATP [cytoplasm] + 0.0447 CMP [cytoplasm] + 0.0066 Cys-tRNA(Cys) [cytoplasm] + 0.0036 dAMP [cytoplasm] + 0.0024 dCMP [cytoplasm] + 0.0024 dGMP [cytoplasm] + 0.0036 dTMP [cytoplasm] + 0.1054 Gln-tRNA(Gln) [cytoplasm] + 0.3018 Glu-tRNA(Glu) [cytoplasm] + 0.2904 Gly-tRNA(Gly) [cytoplasm] + 0.5185 glycogen [cytoplasm] + 0.046 GMP [cytoplasm] + 59.276 H2O [cytoplasm] + 0.0663 His-tRNA(His) [cytoplasm] + 0.1927 Ile-tRNA(Ile) [cytoplasm] + 0.2964 Leu-tRNA(Leu) [cytoplasm] + lipid [cytoplasm] + 0.2862 Lys-tRNA(Lys) [cytoplasm] + 0.8079 mannan [cytoplasm] + 0.0507 Met-tRNA(Met) [cytoplasm] + 0.1339 Phe-tRNA(Phe) [cytoplasm] + 0.1647 Pro-tRNA(Pro) [cytoplasm] + 0.00099 riboflavin [cytoplasm] + 0.1854 Ser-tRNA(Ser) [cytoplasm] + 0.02 sulphate [cytoplasm] + 0.1914 Thr-tRNA(Thr) [cytoplasm] + 0.0234 trehalose [cytoplasm] + 0.0284 Trp-tRNA(Trp) [cytoplasm] + 0.102 Tyr-tRNA(Tyr) [cytoplasm] + 0.0599 UMP [cytoplasm] + 0.2646 Val-tRNA(Val) [cytoplasm] => 59.276 ADP [cytoplasm] + biomass [cytoplasm] + 59.305 H+ [cytoplasm] + 58.7 phosphate [cytoplasm] + 0.4588 tRNA(Ala), cytoplasmic [cytoplasm] + 0.1607 tRNA(Arg), cytoplasmic [cytoplasm] + 0.1017 tRNA(Asn), cytoplasmic [cytoplasm] + 0.2975 tRNA(Asp), cytoplasmic [cytoplasm] + 0.0066 tRNA(Cys), cytoplasmic [cytoplasm] + 0.1054 tRNA(Gln), cytoplasmic [cytoplasm] + 0.3018 tRNA(Glu), cytoplasmic [cytoplasm] + 0.2904 tRNA(Gly), cytoplasmic [cytoplasm] + 0.0663 tRNA(His), cytoplasmic [cytoplasm] + 0.1927 tRNA(Ile), cytoplasmic [cytoplasm] + 0.2964 tRNA(Leu), cytoplasmic [cytoplasm] + 0.2862 tRNA(Lys), cytoplasmic [cytoplasm] + 0.0507 tRNA(Met), cytoplasmic [cytoplasm] + 0.1339 tRNA(Phe), cytoplasmic [cytoplasm] + 0.1647 tRNA(Pro), cytoplasmic [cytoplasm] + 0.1854 tRNA(Ser), cytoplasmic [cytoplasm] + 0.1914 tRNA(Thr), cytoplasmic [cytoplasm] + 0.0284 tRNA(Trp), cytoplasmic [cytoplasm] + 0.102 tRNA(Tyr), cytoplasmic [cytoplasm] + 0.2646 tRNA(Val), cytoplasmic [cytoplasm]

648. L-hydroxyproline reductase (NADP) (r_0687)
   1-pyrroline-3-hydroxy-5-carboxylic acid [cytoplasm] + 2 H+ [cytoplasm] + NADPH [cytoplasm] => L-proline [cytoplasm] + NADP(+) [cytoplasm]
   Genes: PRO3 [YER023W]

649. L-proline transport (r_1216)
   H+ [extracellular] + L-proline [extracellular] <=> H+ [cytoplasm] + L-proline [cytoplasm]
   Genes: GAP1 [YKR039W] or PUT4 [YOR348C]

650. L-lactaldehyde:NADP+ 1-oxidoreductase (r_0688)
   H+ [cytoplasm] + methylglyoxal [cytoplasm] + NADPH [cytoplasm] => (S)-lactaldehyde [cytoplasm] + NADP(+) [cytoplasm]
   Genes: GRE3 [YHR104W] or GRE2 [YOL151W]

651. lactaldehyde dehydrogenase (r_0696)
   (S)-lactaldehyde [cytoplasm] + H2O [cytoplasm] + NAD [cytoplasm] => (S)-lactate [cytoplasm] + 2 H+ [cytoplasm] + NADH [cytoplasm]

652. (S)-lactate:ferricytochrome-c 2-oxidoreductase (r_0004)
   (S)-lactate [cytoplasm] + 2 ferricytochrome c [mitochondrion] => 2 ferrocytochrome c [mitochondrion] + pyruvate [cytoplasm]
   Genes: (CYB2 [YML054C] and CYC7 [YEL039C]) or (CYB2 [YML054C] and CYC1 [YJR048W])

653. pyruvate decarboxylase (r_0959)
   H+ [cytoplasm] + pyruvate [cytoplasm] => acetaldehyde [cytoplasm] + carbon dioxide [cytoplasm]
   Genes: PDC5 [YLR134W] or PDC6 [YGR087C] or PDC1 [YLR044C]

654. acetaldehyde transport (r_1632)
   acetaldehyde [mitochondrion] <=> acetaldehyde [cytoplasm]

655. acetaldehyde transport (r_1633)
   acetaldehyde [extracellular] <=> acetaldehyde [cytoplasm]

656. alcohol dehydrogenase, (acetaldehyde to ethanol) (r_2115)
   acetaldehyde [cytoplasm] + H+ [cytoplasm] + NADH [cytoplasm] => ethanol [cytoplasm] + NAD [cytoplasm]
   Genes: ADH1 [YOL086C] or ADH5 [YBR145W]